NAD metabolism in Escherichia coli DEC7A
Subsystem of AGORA2 Escherichia coli DEC7A, a genome-scale metabolic model of Escherichia coli DEC7A, version 2.01. It holds 21 reactions and 26 genes.

1. L-aspartate oxidase, EC 1.4.3.16
   L-aspartate + Water + O2 → Hydrogen peroxide + Ammonium + Oxaloacetate  (cytosol)
   Genes: WP_001094499.1 or ECDEC7A_RS09490

2. L-aspartate oxidase, EC 1.4.3.16
   L-aspartate + Fumarate → proton + Iminoaspartate + Succinate  (cytosol)

3. quinolinate synthase, EC 4.1.99.-
   Dihydroxyacetone phosphate + Iminoaspartate → 2 Water + hydrogenphosphate + quinolinate(2-)  (cytosol)
   Genes: 868165.3.1126.peg

4. Nicotinate-Nucleotide Diphosphorylase (Carboxylating), EC 2.4.2.19
   2 proton + 5-Phospho-alpha-D-ribose 1-diphosphate + quinolinate(2-) → Carbon dioxide + Nicotinate D-ribonucleotide + Diphosphate  (cytosol)
   Genes: 868165.3.479.peg

5. Nicotinate-Nucleotide Adenylyltransferase, EC 2.7.7.1, 2.7.7.18
   ATP + proton + Nicotinate D-ribonucleotide → Deamino-NAD+ + Diphosphate  (cytosol)
   Genes: 868165.3.1015.peg

6. NAD synthase (nh3), EC 6.3.1.5, 6.3.5.1
   ATP + Deamino-NAD+ + Ammonium → AMP + proton + Nicotinamide adenine dinucleotide + Diphosphate  (cytosol)
   Genes: 868165.3.2172.peg

7. NAD Synthase (Glutamine-Hydrolysing), EC 6.3.5.1
   ATP + Deamino-NAD+ + L-glutamine + Water → AMP + L-glutamate + proton + Nicotinamide adenine dinucleotide + Diphosphate  (cytosol)
   Genes: WP_000970134.1

8. Deamino-NAD+ Nucleotidohydrolase, EC 3.6.1.9
   Deamino-NAD+ + Water ⇌ AMP + 2 proton + Nicotinate D-ribonucleotide  (cytosol)
   Genes: WP_001324361.1

9. Nicotinate-nucleotide dimethylbenzimidazole phosphoribosyltransferase, EC 2.4.2.21
   5,6-Dimethylbenzimidazole + Nicotinate D-ribonucleotide → N1-(5-Phospho-alpha-D-ribosyl)-5,6-dimethylbenzimidazole + proton + Nicotinate  (cytosol)
   Genes: WP_001193786.1 or ECDEC7A_RS12295

10. NAPRTase, EC 2.4.2.11
   proton + Nicotinate + 5-Phospho-alpha-D-ribose 1-diphosphate → Nicotinate D-ribonucleotide + Diphosphate  (cytosol)
   Genes: ECDEC7A_RS17670 or WP_001323688.1

11. Nicotinate D-Ribonucleotide Phosphohydrolase, EC 3.1.3.-, 3.1.3.5
   Water + Nicotinate D-ribonucleotide → Nicotinate D-ribonucleoside + hydrogenphosphate  (cytosol)
   Genes: ECDEC7A_RS19755

12. nucleotide phosphatase, EC 2.4.2.1
   proton + Nicotinate + alpha-D-Ribose 1-phosphate ⇌ Nicotinate D-ribonucleoside + hydrogenphosphate  (cytosol)
   Genes: ECDEC7A_RS22150 or WP_000224877.1

13. L-aspartate oxidase, EC 1.4.3.16
   L-aspartate + O2 → Hydrogen peroxide + proton + Iminoaspartate  (cytosol)
   Genes: 868165.3.3115.peg

14. NAD diphosphatase, EC 3.6.1.22, 3.6.1.9
   Water + Nicotinamide adenine dinucleotide → AMP + 2 proton + NMN  (cytosol)
   Genes: WP_001324361.1

15. nicotinamide-nucleotide adenylyltransferase, EC 2.7.7.1, 2.7.7.18
   ATP + proton + NMN → Nicotinamide adenine dinucleotide + Diphosphate  (cytosol)
   Genes: ECDEC7A_RS22120 or ECDEC7A_RS19110

16. NMN phosphatase, EC 3.1.3.2
   ADP + proton + NMN → ATP + N-Ribosylnicotinamide  (cytosol)
   Genes: ECDEC7A_RS22120 or ECDEC7A_RS21975

17. Purine-Nucleoside Phosphorylase, EC 2.4.2.-, 2.4.2.1
   hydrogenphosphate + N-Ribosylnicotinamide ⇌ proton + Nicotinamide + alpha-D-Ribose 1-phosphate  (cytosol)
   Genes: ECDEC7A_RS22150 or WP_000224877.1

18. nicotinamidase, EC 3.5.1.19
   Water + Nicotinamide → Nicotinate + Ammonium  (cytosol)
   Genes: ECDEC7A_RS13620

19. NAD Kinase, EC 2.7.1.23
   ATP + Nicotinamide adenine dinucleotide → ADP + proton + Nicotinamide adenine dinucleotide phosphate  (cytosol)
   Genes: ECDEC7A_RS09300

20. NAD kinase (dTTP), EC 2.7.1.23
   dTTP + Nicotinamide adenine dinucleotide → dTDP + proton + Nicotinamide adenine dinucleotide phosphate  (cytosol)
   Genes: ECDEC7A_RS09300

21. NAD(P) transhydrogenase (B-specific), EC 1.6.1.1
   Nicotinamide adenine dinucleotide + Nicotinamide adenine dinucleotide phosphate - reduced ⇌ Nicotinamide adenine dinucleotide - reduced + Nicotinamide adenine dinucleotide phosphate  (cytosol)
   Genes: (WP_001120810.1 or ECDEC7A_RS01915) or ECDEC7A_RS14435 or (WP_000014036.1 or ECDEC7A_RS14440)

Genes: WP_001094499.1, ECDEC7A_RS09490, 868165.3.3115.peg, WP_001324361.1, ECDEC7A_RS09300, 868165.3.2172.peg, WP_000970134.1, ECDEC7A_RS17670, WP_001323688.1, ECDEC7A_RS22120, ECDEC7A_RS19110, ECDEC7A_RS21975, ECDEC7A_RS13620, 868165.3.1015.peg, WP_001193786.1, ECDEC7A_RS12295, 868165.3.479.peg, ECDEC7A_RS22150, WP_000224877.1, ECDEC7A_RS19755, 868165.3.1126.peg, WP_001120810.1, ECDEC7A_RS01915, ECDEC7A_RS14435, WP_000014036.1, ECDEC7A_RS14440